Cardiolipin Biosynthesis CL(i-13:0/a-13:0/a-15:0/i-18:0)[rac] (SMP0408589)

Organism: Mus musculus
Category: Metabolite Pathway / Metabolic

Summary:
Cardiolipin (CL) is an important component of the inner mitochondrial membrane where it constitutes about 20% of the total lipid composition. It is essential for the optimal function of numerous enzymes that are involved in mitochondrial energy metabolism (Wikipedia). Cardiolipin biosynthesis occurs mainly in the mitochondria, but there also exists an alternative synthesis route for CDP-diacylglycerol that takes place in the endoplasmic reticulum. This second route may supplement this pathway. All membrane-localized enzymes are coloured dark green in the image. First, dihydroxyacetone phosphate (or glycerone phosphate) from glycolysis is used by the cytosolic enzyme glycerol-3-phosphate dehydrogenase [NAD(+)] to synthesize sn-glycerol 3-phosphate. Second, the mitochondrial outer membrane enzyme glycerol-3-phosphate acyltransferase esterifies an acyl-group to the sn-1 position of sn-glycerol 3-phosphate to form 1-acyl-sn-glycerol 3-phosphate (lysophosphatidic acid or LPA). Third, the enzyme 1-acyl-sn-glycerol-3-phosphate acyltransferase converts LPA into phosphatidic acid (PA or 1,2-diacyl-sn-glycerol 3-phosphate) by esterifying an acyl-group to the sn-2 position of the glycerol backbone. PA is then transferred to the inner mitochondrial membrane to continue cardiolipin synthesis. Fourth, magnesium-dependent phosphatidate cytidylyltransferase catalyzes the conversion of PA into CDP-diacylglycerol. Fifth, CDP-diacylglycerol--glycerol-3-phosphate 3-phosphatidyltransferase synthesizes phosphatidylglycerophosphate (PGP). Sixth, phosphatidylglycerophosphatase and protein-tyrosine phosphatase dephosphorylates PGP to form phosphatidylglycerol (PG). Last, cardiolipin synthase catalyzes the synthesis of cardiolipin by transferring a phosphatidyl group from a second CDP-diacylglycerol to PG. It requires a divalent metal cation cofactor.

Reactions among these elements:
1. Dihydroxyacetone phosphate + NADH => Glycerol 3-phosphate + NAD; catalyst: Glycerol-3-phosphate dehydrogenase [NAD(+)], cytoplasmic (Gpd1)
2. Isotridecanoyl-CoA + Glycerol 3-phosphate => Coenzyme A + LysoPA(i-13:0/0:0); catalyst: Glycerol-3-phosphate acyltransferase
3. LysoPA(i-13:0/0:0) + Anteisotridecanoyl-CoA => PA(i-13:0/a-13:0) + Coenzyme A; catalyst: 1-Acyl-sn-glycerol-3-phosphate acyltransferase epsilon
4. Cytidine triphosphate + PA(i-13:0/a-13:0) => Pyrophosphate + CDP-DG(i-13:0/a-13:0); catalyst: Phosphatidate cytidylyltransferase 2
5. CDP-DG(i-13:0/a-13:0) + Glycerol 3-phosphate => PGP(i-13:0/a-13:0) + Cytidine monophosphate; catalyst: CDP-diacylglycerol--glycerol-3-phosphate 3-phosphatidyltransferase, mitochondrial

Proteins:
Glycerol-3-phosphate dehydrogenase [NAD(+)], cytoplasmic (Gpd1, P13707); Glycerol-3-phosphate dehydrogenase [NAD(+)], cytoplasmic (Gpd1, Q5DTS5); 1-Acyl-sn-glycerol-3-phosphate acyltransferase epsilon (Agpat5, Q9D1E8); 1-acyl-sn-glycerol-3-phosphate acyltransferase epsilon (Agpat5, Q8CGN6); Phosphatidate cytidylyltransferase 2 (Cds2, Q99L43); Phosphatidate cytidylyltransferase 2 (Cds2, Q6NSU1); CDP-diacylglycerol--glycerol-3-phosphate 3-phosphatidyltransferase, mitochondrial (Pgs1, Q8BHF7); CDP-diacylglycerol--glycerol-3-phosphate 3-phosphatidyltransferase, mitochondrial (Pgs1, Q8R4R7); Phosphatidylglycerophosphatase and protein-tyrosine phosphatase 1 (Ptpmt1, Q66GT5); Phosphatidylglycerophosphatase and protein-tyrosine phosphatase 1 (Ptpmt1, Q9D622); Glycerol-3-phosphate acyltransferase; Cardiolipin synthase

Genes in the diagram:
Gpam, Crls1

Metabolites:
Anteisotridecanoyl-CoA; CDP-DG(a-15:0/i-18:0); CDP-DG(i-13:0/a-13:0); Coenzyme A; Cytidine monophosphate; Cytidine triphosphate; Dihydroxyacetone phosphate; Glycerol 3-phosphate; Hydrogen Ion; Isotridecanoyl-CoA; LysoPA(i-13:0/0:0); NAD; NADH; PA(i-13:0/a-13:0); PG(16:0/16:0); PGP(i-13:0/a-13:0); Phosphate; Pyrophosphate; Water

References:
PMID 3027100, PMID 3755721, PMID 3015943, PMID 1721057, PMID 16682971, PMID 16141072